Tryptophan metabolism in Escherichia coli O103H2 str 12009
Subsystem of AGORA2 Escherichia coli O103H2 str 12009, a genome-scale metabolic model of Escherichia coli O103H2 str 12009, version 2.01. It holds 18 reactions and 26 genes.

1. 5-Hydroxy-L-Tryptophan Decarboxy-Lyase, EC 4.1.1.28
   5-hydroxy-L-tryptophan + H+ => CO2 + Serotonin  (cytosol)
   Genes: ECO103_RS24945 or WP_001005579.1

2. 5-Hydroxykynurenamine Decarboxy-Lyase, EC 4.1.1.28
   5-hydroxykynurenine + H+ => 5-Hydroxykynurenamine + CO2  (cytosol)
   Genes: ECO103_RS24945 or WP_001005579.1

3. Acetyl Coenzyme A C-Acetyltransferase, EC 2.3.1.9
   2 Acetyl-CoA <=> Acetoacetyl-CoA + CoA  (cytosol)
   Genes: (ECO103_RS14780 or WP_000438743.1 or WP_000531908.1 or ECO103_RS22850) or (ECO103_RS17945 or ECO103_RS14780 or WP_000656022.1 or ECO103_RS22850)

4. anthranilate synthase, EC 4.1.3.27
   chorismate + L-glutamine => anthranilate + L-glutamate + H+ + Pyruvate  (cytosol)
   Genes: 585395.4.1495_2_5.peg or 585395.4.1496_1.peg

5. anthranilate phosphoribosyltransferase, EC 2.4.2.18
   anthranilate + 5-Phospho-alpha-D-ribose 1-diphosphate => Diphosphate + N-(5-Phospho-D-ribosyl)anthranilate  (cytosol)
   Genes: 585395.4.1495_2_5.peg

6. phosphoribosylanthranilate isomerase, EC 5.3.1.24
   N-(5-Phospho-D-ribosyl)anthranilate <=> 1-(2-Carboxyphenylamino)-1-deoxy-D-ribulose 5-phosphate  (cytosol)
   Genes: 585395.4.1494_9_6.peg

7. indole-3-glycerol-phosphate synthase, EC 4.1.1.48
   1-(2-Carboxyphenylamino)-1-deoxy-D-ribulose 5-phosphate + H+ => C-(3-Indolyl)-glycerol 3-phosphate + CO2 + H2O  (cytosol)
   Genes: 585395.4.1494_9_6.peg

8. tryptophan synthase (indoleglycerol phosphate), EC 4.2.1.20
   C-(3-Indolyl)-glycerol 3-phosphate + L-serine => Glyceraldehyde 3-phosphate + H2O + L-tryptophan  (cytosol)
   Genes: 585395.4.1492_10.peg or 585395.4.1493_11.peg

9. (1S,2R)-1-C-(indol-3-yl)glycerol 3-phosphate, EC 4.2.1.20
   C-(3-Indolyl)-glycerol 3-phosphate <=> Glyceraldehyde 3-phosphate + Indole  (cytosol)
   Genes: (ECO103_RS07465 and ECO103_RS07470) or ECO103_RS01815

10. tryptophan synthase (indole), EC 4.2.1.122, 4.2.1.20
   Indole + L-serine => H2O + L-tryptophan  (cytosol)
   Genes: (ECO103_RS07470 and ECO103_RS07465) or ECO103_RS01815

11. L-Tryptophan Decarboxy-Lyase, EC 4.1.1.28
   H+ + L-tryptophan => CO2 + Tryptamine  (cytosol)
   Genes: ECO103_RS24945 or WP_001005579.1

12. Tryptophan 2-monooxygenase, EC 1.13.12.3
   O2 + L-tryptophan => CO2 + H2O + Indole-3-acetamide  (cytosol)

13. Tryptophanase (L-tryptophan) irreversible
   H2O + L-tryptophan => Indole + Ammonium + Pyruvate  (cytosol)

14. anthranilate synthase 2, EC 4.1.3.27
   chorismate + Ammonium => anthranilate + H2O + H+ + Pyruvate  (cytosol)
   Genes: (ECO103_RS07485 and ECO103_RS07480) or (WP_000052205.1 or ECO103_RS01645)

15. 5-(2-Formylethyl)-4,6-dihydroxypicolinate: NADP+ Oxidoreductase
   5-(beta-Formylethyl)-4,6-dihydroxypicolinate + H2O + NADP+ <=> 5-(beta-Carboxyethyl)-4,6-dihydroxypicolinate + 2 H+ + NADPH  (cytosol)
   Genes: WP_000799956.1 or ECO103_RS21930 or WP_001289165.1

16. 5-(2-Formylethyl)-4,6-dihydroxypicolinate: NAD+ Oxidoreductase
   5-(beta-Formylethyl)-4,6-dihydroxypicolinate + H2O + NAD+ <=> 5-(beta-Carboxyethyl)-4,6-dihydroxypicolinate + 2 H+ + NADH  (cytosol)
   Genes: ECO103_RS21930 or WP_000799956.1 or WP_001289165.1

17. Catalase, EC 1.11.1.6
   2 3-hydroxyanthranilate + 4 O2 => Cinnavalininate + 2 Hydrogen peroxide + 4 H+ + 2 superoxide  (cytosol)
   Genes: ECO103_RS10080 or ECO103_RS24875

18. Picolinic Acid Decarboxylase, EC 4.1.1.45
   cis,cis-2-amino-3-(3-oxoprop-1-enyl)but-2-enedioate + H+ => 2-aminomuconate 6-semialdehyde(1-) + CO2  (cytosol)
   Genes: WP_001265681.1

Genes: ECO103_RS24945, WP_001005579.1, ECO103_RS14780, WP_000438743.1, WP_000531908.1, ECO103_RS22850, ECO103_RS17945, WP_000656022.1, 585395.4.1495_2_5.peg, 585395.4.1496_1.peg, ECO103_RS07485, ECO103_RS07480, WP_000052205.1, ECO103_RS01645, WP_000799956.1, ECO103_RS21930, WP_001289165.1, ECO103_RS10080, ECO103_RS24875, 585395.4.1494_9_6.peg, WP_001265681.1, 585395.4.1492_10.peg, 585395.4.1493_11.peg, ECO103_RS07470, ECO103_RS07465, ECO103_RS01815